Cardiolipin Biosynthesis CL(16:0/21:0/i-21:0/a-25:0) (SMP0282118)

Organism: Mus musculus
Category: Metabolite Pathway / Metabolic

Summary
Cardiolipin (CL) is an important component of the inner mitochondrial membrane where it constitutes about 20% of the total lipid composition. It is essential for the optimal function of numerous enzymes that are involved in mitochondrial energy metabolism (Wikipedia). Cardiolipin biosynthesis occurs mainly in the mitochondria, but there also exists an alternative synthesis route for CDP-diacylglycerol that takes place in the endoplasmic reticulum. This second route may supplement this pathway. All membrane-localized enzymes are coloured dark green in the image. First, dihydroxyacetone phosphate (or glycerone phosphate) from glycolysis is used by the cytosolic enzyme glycerol-3-phosphate dehydrogenase [NAD(+)] to synthesize sn-glycerol 3-phosphate. Second, the mitochondrial outer membrane enzyme glycerol-3-phosphate acyltransferase esterifies an acyl-group to the sn-1 position of sn-glycerol 3-phosphate to form 1-acyl-sn-glycerol 3-phosphate (lysophosphatidic acid or LPA). Third, the enzyme 1-acyl-sn-glycerol-3-phosphate acyltransferase converts LPA into phosphatidic acid (PA or 1,2-diacyl-sn-glycerol 3-phosphate) by esterifying an acyl-group to the sn-2 position of the glycerol backbone. PA is then transferred to the inner mitochondrial membrane to continue cardiolipin synthesis. Fourth, magnesium-dependent phosphatidate cytidylyltransferase catalyzes the conversion of PA into CDP-diacylglycerol. Fifth, CDP-diacylglycerol--glycerol-3-phosphate 3-phosphatidyltransferase synthesizes phosphatidylglycerophosphate (PGP). Sixth, phosphatidylglycerophosphatase and protein-tyrosine phosphatase dephosphorylates PGP to form phosphatidylglycerol (PG). Last, cardiolipin synthase catalyzes the synthesis of cardiolipin by transferring a phosphatidyl group from a second CDP-diacylglycerol to PG. It requires a divalent metal cation cofactor.

References
PMID 3027100, PMID 3755721, PMID 3015943, PMID 1721057, PMID 16682971, PMID 16141072